One subsystem of AGORA2 Streptococcus agalactiae GB00241, a genome-scale metabolic model of Streptococcus agalactiae GB00241, version 2.01: 5 reactions and 10 genes.

reaction | equation | compartment | EC | gene rule | PMID
acetolactate decarboxylase | (S)-2-Acetolactate + H+ → (R)-Acetoin + CO2 | cytosol | 4.1.1.5 | WP_000005478.1 or SAG0319_RS121450 | -
acetoin dehydrogenase complex | (R)-Acetoin + CoA + NAD+ ⇌ Acetaldehyde + Acetyl-CoA + H+ + NADH | cytosol | 2.3.1.190 | SAG0319_RS114015 and SAG0319_RS114010 and SAG0319_RS114000 and SAG0319_RS114005 | -
R R butanediol dehydrogenase | R R 2 3 Butanediol + NAD+ ⇌ (R)-Acetoin + H+ + NADH | cytosol | 1.1.1.4 | SAG0319_RS118550 | -
acetoacetyl-CoA reductase reversible | Acetoacetyl-CoA + H+ + NADPH → (S)-3-hydroxybutanoyl-CoA(4-) + NADP+ | cytosol | - | (WP_000153115.1 or SAG0319_RS115780) or (WP_000153115.1 or SAG0319_RS115780) | -
succinate-semialdehyde dehydrogenase (NAD), reversible | H2O + NAD+ + Succinic semialdehyde ⇌ 2 H+ + NADH + Succinate | cytosol | 1.2.1.16, 1.2.1.24 | SAG0319_RS119675 | -

Subsystem: Butanoate metabolism